SRR9205691.asm1 (Gibbons-Lab/2021_microbiome_course_data): Alternate Carbon and Nitrogen source, D Amino acids Metabolism
Organism: an organism or community that the file does not name
3 reactions and 1 gene.
The model file names no subsystems; reactions are grouped by the subsystem or pathway that their identifiers have in BiGG, VMH, KEGG or MetaCyc, so a group may be only a fragment of its pathway.

reaction | equation | compartment | EC | gene rule | PMID
DLCYSR: Cysteine racemase | L-Cysteine <-> D-Cysteine | cytosol | - | k141_70_40 | -
DLMETR: Methionine racemase | L-Methionine <-> D-Methionine | cytosol | - | k141_70_40 | -
DAAD4: D Amino acid dehydrogenase  D met | FAD + H2O + D-Methionine -> 2-keto-4-methylthiobutyrate + FADH2 + Ammonium | cytosol | - | - | -